One subsystem of Path2Models BMID000000141401, a genome-scale metabolic model of Salmonella paratyphi A (strain ATCC 9150 / SARB42): 20 reactions and 47 genes.
The model assigns no subsystems; reactions are grouped by the KEGG pathway of their KEGG reaction, so a group may be only a fragment of its pathway. Arrows are two-way because the pipeline did not curate directions.

1. D-fructose-1,6-bisphosphate D-glyceraldehyde-3-phosphate-lyase (glycerone-phosphate-forming), EC 4.1.2.13
   D-fructofuranose 1,6-bisphosphate(4-) ⇌ D-glyceraldehyde 3-phosphate + glycerone phosphate  (intracellular)
   Genes: SPA0711 or SPA2939 or MetaCyc_GH9O_692_MONOMER or MetaCyc_GH9O_880_MONOMER or MetaCyc_GH9O_3619_MONOMER or MetaCyc_GH9O_3816_MONOMER or MetaCyc_GH9O_4688_MONOMER or MetaCyc_GH9O_4971_MONOMER or MetaCyc_GH9O_5042_MONOMER

2. D-glyceraldehyde-3-phosphate:NAD+ oxidoreductase (phosphorylating), EC 1.2.1.12, 1.2.1.13, 1.2.1.59
   H(+) + NADH(2-) + 3-phosphonato-D-glyceroyl phosphate(4-) ⇌ D-glyceraldehyde 3-phosphate + NAD(+) + phosphate  (intracellular)
   Genes: SPA1554 or MetaCyc_GH9O_3818_MONOMER

3. D-glyceraldehyde-3-phosphate aldose-ketose-isomerase, EC 5.3.1.1
   glycerone phosphate ⇌ D-glyceraldehyde 3-phosphate  (intracellular)
   Genes: SPA3924 or MetaCyc_GH9O_5045_MONOMER

4. Sedoheptulose-7-phosphate:D-glyceraldehyde-3-phosphate glycolaldehyde transferase, EC 2.2.1.1
   sedoheptulose 7-phosphate(2-) + D-glyceraldehyde 3-phosphate ⇌ D-xylulose 5-phosphate(2-) + D-ribose 5-phosphate  (intracellular)
   Genes: SPA0395 or SPA0523 or SPA0524 or SPA2947 or MetaCyc_GH9O_476_MONOMER or MetaCyc_GH9O_3825_MONOMER

5. D-ribose-5-phosphate aldose-ketose-isomerase, EC 5.3.1.20, 5.3.1.6
   D-ribulose 5-phosphate(2-) ⇌ D-ribose 5-phosphate  (intracellular)
   Genes: SPA2934 or MetaCyc_GH9O_3808_MONOMER

6. D-Ribulose-5-phosphate 3-epimerase, EC 5.1.3.1
   D-xylulose 5-phosphate(2-) ⇌ D-ribulose 5-phosphate(2-)  (intracellular)
   Genes: SPA3348 or SPA3923 or MetaCyc_GH9O_4323_MONOMER

7. ATP:D-ribulose-5-phosphate 1-phosphotransferase, EC 2.7.1.19
   H(+) + D-ribulose 1,5-bisphosphate(4-) + ADP ⇌ D-ribulose 5-phosphate(2-) + ATP  (intracellular)
   Genes: SPA3330

8. D-Fructose 6-phosphate:D-glyceraldehyde-3-phosphate glycolaldehyde transferase, EC 2.2.1.1
   D-xylulose 5-phosphate(2-) + D-erythrose 4-phosphate(2-) ⇌ D-glyceraldehyde 3-phosphate + beta-D-fructofuranose 6-phosphate(2-)  (intracellular)
   Genes: SPA0395 or SPA0523 or SPA0524 or SPA2947 or MetaCyc_GH9O_476_MONOMER or MetaCyc_GH9O_3825_MONOMER

9. D-glyceraldehyde-3-phosphate:NADP+ oxidoreductase (phosphorylating), EC 1.2.1.13, 1.2.1.59
   H(+) + 3-phosphonato-D-glyceroyl phosphate(4-) + NADPH ⇌ NADP(+) + D-glyceraldehyde 3-phosphate + phosphate  (intracellular)
   Genes: SPA1554

10. (S)-Malate:NADP+ oxidoreductase(oxaloacetate-decarboxylating), EC 1.1.1.38, 1.1.1.39, 1.1.1.40, 4.1.1.3
   CO(2) + pyruvate + NADPH ⇌ NADP(+) + (S)-malate  (intracellular)
   Genes: SPA0397 or MetaCyc_GH9O_479_MONOMER or MetaCyc_GH9O_1730_MONOMER or MetaCyc_GH9O_4175_MONOMER

11. (S)-malate:NAD+ oxidoreductase, EC 1.1.1.299, 1.1.1.37, 1.1.1.38
   H(+) + NADH(2-) + oxaloacetate ⇌ NAD(+) + (S)-malate  (intracellular)
   Genes: SPA3226

12. (S)-malate:NAD+ oxidoreductase (decarboxylating), EC 1.1.1.38, 1.1.1.39, 1.1.1.40, 4.1.1.3
   NAD(+) + (S)-malate ⇌ NADH(2-) + CO(2) + pyruvate  (intracellular)
   Genes: SPA1302 or SPA0397 or MetaCyc_GH9O_479_MONOMER or MetaCyc_GH9O_1730_MONOMER or MetaCyc_GH9O_4175_MONOMER

13. ATP:oxaloacetate carboxy-lyase (transphosphorylating;phosphoenolpyruvate-forming), EC 4.1.1.49
   CO(2) + ADP + phosphoenolpyruvate ⇌ ATP + oxaloacetate  (intracellular)
   Genes: SPA3365 or SPA3957 or MetaCyc_GH9O_4345_MONOMER or MetaCyc_GH9O_5094_MONOMER

14. L-Aspartate:2-oxoglutarate aminotransferase, EC 2.6.1.1
   oxaloacetate + L-glutamate ⇌ 2-oxoglutarate + L-aspartate(1-)  (intracellular)
   Genes: SPA1800 or SPA0533 or MetaCyc_GH9O_5222_MONOMER

15. L-Alanine:2-oxoglutarate aminotransferase, EC 2.6.1.2
   pyruvate + L-glutamate ⇌ 2-oxoglutarate + L-alanine zwitterion  (intracellular)
   Genes: SPA0533 or SPA1800

16. phosphate:oxaloacetate carboxy-lyase (adding phosphate;phosphoenolpyruvate-forming), EC 4.1.1.31
   H(+) + oxaloacetate + phosphate ⇌ CO(2) + H2O + phosphoenolpyruvate  (intracellular)
   Genes: SPA3957 or SPA3365

17. (S)-malate:NADP+ oxidoreductase, EC 1.1.1.299, 1.1.1.82
   H(+) + oxaloacetate + NADPH ⇌ NADP(+) + (S)-malate  (intracellular)
   Genes: SPA3226 or MetaCyc_GH9O_1730_MONOMER or MetaCyc_GH9O_4175_MONOMER

18. D-Fructose-1,6-bisphosphate 1-phosphohydrolase, EC 3.1.3.11
   H2O + D-fructofuranose 1,6-bisphosphate(4-) ⇌ beta-D-fructofuranose 6-phosphate(2-) + phosphate  (intracellular)
   Genes: SPA3928 or SPA4235 or SPA1518 or SPA3123 or SPA3905 or MetaCyc_GH9O_5050_MONOMER or MetaCyc_GH9O_5545_MONOMER

19. Sedoheptulose 1,7-bisphosphate D-glyceraldehyde-3-phosphate-lyase, EC 4.1.2.-, 4.1.2.13
   D-erythrose 4-phosphate(2-) + glycerone phosphate ⇌ sedoheptulose 1,7-bisphosphate(4-)  (intracellular)
   Genes: SPA0711 or SPA2939

20. ATP:3-phospho-D-glycerate 1-phosphotransferase, EC 2.7.2.3
   3-phosphonato-D-glyceroyl phosphate(4-) + ADP ⇌ 3-phospho-D-glycerate + ATP  (intracellular)
   Genes: SPA2940 or MetaCyc_GH9O_3817_MONOMER

Genes: SPA0711, SPA2939, MetaCyc_GH9O_692_MONOMER, MetaCyc_GH9O_880_MONOMER, MetaCyc_GH9O_3619_MONOMER, MetaCyc_GH9O_3816_MONOMER, MetaCyc_GH9O_4688_MONOMER, MetaCyc_GH9O_4971_MONOMER, MetaCyc_GH9O_5042_MONOMER, SPA1554, MetaCyc_GH9O_3818_MONOMER, SPA3924, MetaCyc_GH9O_5045_MONOMER, SPA3928, SPA4235, SPA1518, SPA3123, SPA3905, MetaCyc_GH9O_5050_MONOMER, MetaCyc_GH9O_5545_MONOMER, SPA2940, MetaCyc_GH9O_3817_MONOMER, SPA3365, SPA3957, MetaCyc_GH9O_4345_MONOMER, MetaCyc_GH9O_5094_MONOMER, SPA3226, SPA0395, SPA0523, SPA0524, SPA2947, MetaCyc_GH9O_476_MONOMER, MetaCyc_GH9O_3825_MONOMER, SPA2934, MetaCyc_GH9O_3808_MONOMER, SPA3348, SPA3923, MetaCyc_GH9O_4323_MONOMER, SPA1800, SPA0533, MetaCyc_GH9O_5222_MONOMER, SPA1302, SPA0397, MetaCyc_GH9O_479_MONOMER, MetaCyc_GH9O_1730_MONOMER, MetaCyc_GH9O_4175_MONOMER, SPA3330

Subsystem: Carbon fixation in photosynthetic organisms